Arginine and proline metabolism in an organism or community that the file does not name
Subsystem of Aliivibrio_sp_S50_bc45_testmultiplegenomes (TheMEMOLab/SalmonMicrobialGenomeAtlas_SMGA), a genome-scale metabolic model of an organism or community that the file does not name. It holds 24 reactions and 31 genes.

1. 5-deoxyadenosine nuclosidase
   5-Deoxyadenosine + H2O → 5-deoxyribose + Adenine  (cytosol)

2. acetylglutamate kinase, EC 2.7.2.8
   N-acetyl-L-glutamate(2-) + ATP → N-acetyl-L-gamma-glutamyl phosphate(3-) + ADP  (cytosol)
   Genes: Aliivibrio_sp._S50_bc45__testmultiplegenomes.RAST.CDS.262

3. Arginine deiminase
   L-arginine + H2O → L-citrulline + Ammonium  (cytosol)
   Genes: Aliivibrio_sp._S50_bc45__testmultiplegenomes.RAST.CDS.117

4. arginine decarboxylase, EC 4.1.1.19
   L-arginine + H+ → agmatinium(2+) + CO2  (cytosol)
   Genes: Aliivibrio_sp._S50_bc45__testmultiplegenomes.RAST.CDS.3346

5. agmatinase, EC 3.5.3.11
   agmatinium(2+) + H2O → Putrescine + Urea  (cytosol)
   Genes: Aliivibrio_sp._S50_bc45__testmultiplegenomes.RAST.CDS.3345

6. carboxyspermidine:NADP+ oxidoreductase, EC 1.5.1.43
   L-Aspartate 4-semialdehyde + NADPH + Putrescine ⇌ Carboxyspermidine + H2O + NADP+  (cytosol)
   Genes: Aliivibrio_sp._S50_bc45__testmultiplegenomes.RAST.CDS.2326

7. carboxyspermidine decarboxylase, EC 4.1.1, 4.1.1.96
   Carboxyspermidine + 2 H+ → CO2 + Spermidine  (cytosol)
   Genes: Aliivibrio_sp._S50_bc45__testmultiplegenomes.RAST.CDS.2325

8. Spermidine acetyltransferase, EC 2.3.1.57
   Acetyl-CoA + Spermidine → N(1)-acetylspermidinium(2+) + CoA + H+  (cytosol)
   Genes: Aliivibrio_sp._S50_bc45__testmultiplegenomes.RAST.CDS.3222

9. Spermidine acetyltransferase (N8), EC 2.3.1.57, 2.6.1.29
   Acetyl-CoA + Spermidine → CoA + H+ + N(8)-acetylspermidinium(2+)  (cytosol)
   Genes: Aliivibrio_sp._S50_bc45__testmultiplegenomes.RAST.CDS.3222

10. urease, EC 3.5.1.5
   H2O + 2 H+ + Urea → CO2 + 2 Ammonium  (cytosol)
   Genes: (Aliivibrio_sp._S50_bc45__testmultiplegenomes.RAST.CDS.1198 and Aliivibrio_sp._S50_bc45__testmultiplegenomes.RAST.CDS.1197 and Aliivibrio_sp._S50_bc45__testmultiplegenomes.RAST.CDS.1202 and Aliivibrio_sp._S50_bc45__testmultiplegenomes.RAST.CDS.1196) or (Aliivibrio_sp._S50_bc45__testmultiplegenomes.RAST.CDS.1199 and Aliivibrio_sp._S50_bc45__testmultiplegenomes.RAST.CDS.1200 and Aliivibrio_sp._S50_bc45__testmultiplegenomes.RAST.CDS.1201)

11. Arginine succinyltransferase, EC 2.3.1.109
   L-arginine + Succinyl-CoA → CoA + H+ + N2-Succinyl-L-arginine  (cytosol)
   Genes: Aliivibrio_sp._S50_bc45__testmultiplegenomes.RAST.CDS.239

12. Succinylarginine dihydrolase, EC 3.5.3.23
   2 H2O + 2 H+ + N2-Succinyl-L-arginine → CO2 + 2 Ammonium + N2-Succinyl-L-ornithine  (cytosol)
   Genes: Aliivibrio_sp._S50_bc45__testmultiplegenomes.RAST.CDS.3370

13. Succinylornithine transaminase, EC 2.6.1.81
   2-Oxoglutarate + N2-Succinyl-L-ornithine → L-glutamate + N2-Succinyl-L-glutamate 5-semialdehyde  (cytosol)
   Genes: Aliivibrio_sp._S50_bc45__testmultiplegenomes.RAST.CDS.241 or Aliivibrio_sp._S50_bc45__testmultiplegenomes.RAST.CDS.240

14. glutamate 5-kinase, EC 2.7.2.11
   ATP + L-glutamate → ADP + L-Glutamate 5-phosphate  (cytosol)
   Genes: Aliivibrio_sp._S50_bc45__testmultiplegenomes.RAST.CDS.1285

15. Glutamate-5-semialdehyde dehydrogenase, reversible
   L-Glutamate 5-phosphate + H+ + NADPH ⇌ L-Glutamate 5-semialdehyde + NADP+ + phosphate  (cytosol)
   Genes: Aliivibrio_sp._S50_bc45__testmultiplegenomes.RAST.CDS.1286

16. Succinylglutamic semialdehyde dehydrogenase, EC 1.2.1.71
   H2O + NAD+ + N2-Succinyl-L-glutamate 5-semialdehyde → 2 H+ + NADH + N2-Succinyl-L-glutamate  (cytosol)
   Genes: Aliivibrio_sp._S50_bc45__testmultiplegenomes.RAST.CDS.238

17. Succinylglutamate desuccinylase, EC 3.5.1.96
   H2O + N2-Succinyl-L-glutamate → L-glutamate + Succinate  (cytosol)
   Genes: Aliivibrio_sp._S50_bc45__testmultiplegenomes.RAST.CDS.1791

18. Carbamate kinase, EC 2.7.2.2
   ATP + CO2 + Ammonium ⇌ ADP + Carbamoyl phosphate + 2 H+  (cytosol)
   Genes: Aliivibrio_sp._S50_bc45__testmultiplegenomes.RAST.CDS.3754

19. Creatinine iminohydrolase
   creatinine + H2O + H+ ⇌ N-Methylhydantoin + Ammonium  (cytosol)
   Genes: Aliivibrio_sp._S50_bc45__testmultiplegenomes.RAST.CDS.1059

20. 2-dehydro-3-deoxy-phosphogluconate aldolase, EC 4.1.3.16, 4.1.3.42
   4-hydroxy-2-oxoglutarate(2-) ⇌ glyoxylate + Pyruvate  (cytosol)
   Genes: (Aliivibrio_sp._S50_bc45__testmultiplegenomes.RAST.CDS.3808 or Aliivibrio_sp._S50_bc45__testmultiplegenomes.RAST.CDS.619 or Aliivibrio_sp._S50_bc45__testmultiplegenomes.RAST.CDS.1827 or Aliivibrio_sp._S50_bc45__testmultiplegenomes.RAST.CDS.3981) and (Aliivibrio_sp._S50_bc45__testmultiplegenomes.RAST.CDS.619 or Aliivibrio_sp._S50_bc45__testmultiplegenomes.RAST.CDS.3808 or Aliivibrio_sp._S50_bc45__testmultiplegenomes.RAST.CDS.3981 or Aliivibrio_sp._S50_bc45__testmultiplegenomes.RAST.CDS.1827)

21. methylthioadenosine nucleosidase, EC 3.2.2.16, 3.2.2.9
   5-Methylthioadenosine + H2O → 5-Methylthio-D-ribose + Adenine  (cytosol)
   Genes: Aliivibrio_sp._S50_bc45__testmultiplegenomes.RAST.CDS.988 and Aliivibrio_sp._S50_bc45__testmultiplegenomes.RAST.CDS.988

22. L-ProlineNADP+ 5-oxidoreductase
   NADP+ + L-proline ⇌ 1-Pyrroline-5-carboxylate + 2 H+ + NADPH  (cytosol)
   Genes: Aliivibrio_sp._S50_bc45__testmultiplegenomes.RAST.CDS.93

23. L-ProlineNAD+ 5-Oxidoreductase, EC 1.5.1.2, 1.5.99.8
   NAD+ + L-proline → 1-Pyrroline-5-carboxylate + 2 H+ + NADH  (cytosol)
   Genes: Aliivibrio_sp._S50_bc45__testmultiplegenomes.RAST.CDS.93

24. Proline Dehydrogenase, EC 1.5.-.-, 1.5.99.8
   FAD + L-proline → 1-Pyrroline-5-carboxylate + FADH2 + H+  (cytosol)
   Genes: Aliivibrio_sp._S50_bc45__testmultiplegenomes.RAST.CDS.3324

Genes: Aliivibrio_sp._S50_bc45__testmultiplegenomes.RAST.CDS.262, Aliivibrio_sp._S50_bc45__testmultiplegenomes.RAST.CDS.3345, Aliivibrio_sp._S50_bc45__testmultiplegenomes.RAST.CDS.117, Aliivibrio_sp._S50_bc45__testmultiplegenomes.RAST.CDS.3346, Aliivibrio_sp._S50_bc45__testmultiplegenomes.RAST.CDS.239, Aliivibrio_sp._S50_bc45__testmultiplegenomes.RAST.CDS.3754, Aliivibrio_sp._S50_bc45__testmultiplegenomes.RAST.CDS.1059, Aliivibrio_sp._S50_bc45__testmultiplegenomes.RAST.CDS.2325, Aliivibrio_sp._S50_bc45__testmultiplegenomes.RAST.CDS.2326, Aliivibrio_sp._S50_bc45__testmultiplegenomes.RAST.CDS.3808, Aliivibrio_sp._S50_bc45__testmultiplegenomes.RAST.CDS.619, Aliivibrio_sp._S50_bc45__testmultiplegenomes.RAST.CDS.1827, Aliivibrio_sp._S50_bc45__testmultiplegenomes.RAST.CDS.3981, Aliivibrio_sp._S50_bc45__testmultiplegenomes.RAST.CDS.1286, Aliivibrio_sp._S50_bc45__testmultiplegenomes.RAST.CDS.1285, Aliivibrio_sp._S50_bc45__testmultiplegenomes.RAST.CDS.988, Aliivibrio_sp._S50_bc45__testmultiplegenomes.RAST.CDS.93, Aliivibrio_sp._S50_bc45__testmultiplegenomes.RAST.CDS.3324, Aliivibrio_sp._S50_bc45__testmultiplegenomes.RAST.CDS.3370, Aliivibrio_sp._S50_bc45__testmultiplegenomes.RAST.CDS.1791, Aliivibrio_sp._S50_bc45__testmultiplegenomes.RAST.CDS.238, Aliivibrio_sp._S50_bc45__testmultiplegenomes.RAST.CDS.241, Aliivibrio_sp._S50_bc45__testmultiplegenomes.RAST.CDS.240, Aliivibrio_sp._S50_bc45__testmultiplegenomes.RAST.CDS.3222, Aliivibrio_sp._S50_bc45__testmultiplegenomes.RAST.CDS.1198, Aliivibrio_sp._S50_bc45__testmultiplegenomes.RAST.CDS.1197, Aliivibrio_sp._S50_bc45__testmultiplegenomes.RAST.CDS.1202, Aliivibrio_sp._S50_bc45__testmultiplegenomes.RAST.CDS.1196, Aliivibrio_sp._S50_bc45__testmultiplegenomes.RAST.CDS.1199, Aliivibrio_sp._S50_bc45__testmultiplegenomes.RAST.CDS.1200, Aliivibrio_sp._S50_bc45__testmultiplegenomes.RAST.CDS.1201